Cardiolipin Biosynthesis CL(18:4(6Z,9Z,12Z,15Z)/14:0/20:2(11Z,14Z)/16:0) (SMP0218950)

Organism: Homo sapiens
Category: Metabolite Pathway / Metabolic

Reactions among these elements:
1. Dihydroxyacetone phosphate + NADH => Glycerol 3-phosphate + NAD; catalyst: Glycerol-3-phosphate dehydrogenase [NAD(+)], cytoplasmic (GPD1)
2. Stearidonoyl-CoA + Glycerol 3-phosphate => Coenzyme A + LysoPA(18:4(6Z,9Z,12Z,15Z)/0:0); catalyst: Glycerol-3-phosphate acyltransferase (GPAM)

Proteins:
Glycerol-3-phosphate dehydrogenase [NAD(+)], cytoplasmic (GPD1, P21695); 1-Acyl-sn-glycerol-3-phosphate acyltransferase epsilon (AGPAT5, Q9NUQ2); Phosphatidate cytidylyltransferase 2 (CDS2, O95674); CDP-diacylglycerol--glycerol-3-phosphate 3-phosphatidyltransferase, mitochondrial (PGS1, Q32NB8); Phosphatidylglycerophosphatase and protein-tyrosine phosphatase 1 (PTPMT1, Q8WUK0); Cardiolipin synthase (CRLS1, Q9UJA2); Glycerol-3-phosphate acyltransferase

Genes in the diagram:
GPAM

Metabolites:
Coenzyme A; Cytidine monophosphate; Cytidine triphosphate; Dihydroxyacetone phosphate; Glycerol 3-phosphate; Hydrogen Ion; LysoPA(18:4(6Z,9Z,12Z,15Z)/0:0); NAD; NADH; PA(18:4(6Z,9Z,12Z,15Z)/14:0); PG(16:0/16:0); Phosphate; Pyrophosphate; Stearidonoyl-CoA; Tetradecanoyl-CoA ; Water

Description:
Cardiolipin (CL) is an important component of the inner mitochondrial membrane where it constitutes about 20% of the total lipid composition. It is essential for the optimal function of numerous enzymes that are involved in mitochondrial energy metabolism (Wikipedia). Cardiolipin biosynthesis occurs mainly in the mitochondria, but there also exists an alternative synthesis route for CDP-diacylglycerol that takes place in the endoplasmic reticulum. This second route may supplement this pathway. All membrane-localized enzymes are coloured dark green in the image. First, dihydroxyacetone phosphate (or glycerone phosphate) from glycolysis is used by the cytosolic enzyme glycerol-3-phosphate dehydrogenase [NAD(+)] to synthesize sn-glycerol 3-phosphate. Second, the mitochondrial outer membrane enzyme glycerol-3-phosphate acyltransferase esterifies an acyl-group to the sn-1 position of sn-glycerol 3-phosphate to form 1-acyl-sn-glycerol 3-phosphate (lysophosphatidic acid or LPA). Third, the enzyme 1-acyl-sn-glycerol-3-phosphate acyltransferase converts LPA into phosphatidic acid (PA or 1,2-diacyl-sn-glycerol 3-phosphate) by esterifying an acyl-group to the sn-2 position of the glycerol backbone. PA is then transferred to the inner mitochondrial membrane to continue cardiolipin synthesis. Fourth, magnesium-dependent phosphatidate cytidylyltransferase catalyzes the conversion of PA into CDP-diacylglycerol. Fifth, CDP-diacylglycerol--glycerol-3-phosphate 3-phosphatidyltransferase synthesizes phosphatidylglycerophosphate (PGP). Sixth, phosphatidylglycerophosphatase and protein-tyrosine phosphatase dephosphorylates PGP to form phosphatidylglycerol (PG). Last, cardiolipin synthase catalyzes the synthesis of cardiolipin by transferring a phosphatidyl group from a second CDP-diacylglycerol to PG. It requires a divalent metal cation cofactor.

References:
PMID 16678169, PMID 21173190, PMID 22409430, PMID 18238778, PMID 24549054, PMID 7772607, PMID 14702039, PMID 17974005